Model Exported from COBRA Toolbox (emilpaulitz/PCM): MetaCyc:trans-lycopene biosynthesis II (oxygenic phototrophs and green sulfur bacteria)
Organism: an organism or community that the file does not name
3 reactions and 2 genes.

1. 7,9,7',9'-tetracis-lycopene cis-trans-isomerase, EC 5.2.1.13
   7,9,7',9'-tetracis-Lycopene + 8.28144 prot_Q9M9Y8 → Lycopene  (chloroplast)
   Genes: At1g06820
   Note: Imported from aragem model, gpr from Uniprot

2. 9,15,9'-tricis-zeta-carotene cis-trans-isomerase, EC 5.2.1.12
   9,15,9'-tricis-zeta-Carotene + 1.42176 prot_Q9SAC0 → 9,9'-dicis-zeta-Carotene  (chloroplast)
   Genes: At1g10830

3. 9,15,9'-tricis-zeta-carotene cis-trans-isomerase (reversible), EC 5.2.1.12
   9,9'-dicis-zeta-Carotene + 1.42176 prot_Q9SAC0 → 9,15,9'-tricis-zeta-Carotene  (chloroplast)
   Genes: At1g10830

Genes: At1g06820, At1g10830